Enterobacter-Hormaechei (paromita98/RECONSTRUCTION-OF-GENOME-SCALE-METABOLIC-MODEL): chitin degradation to ethanol
Organism: Enterobacter hormaechei
6 reactions and 5 genes.

- H+ + Oxaloacetate → CO2 + Pyruvate in the cytosol. oxaloacetate carboxy-lyase (pyruvate-forming) (EC 1.1.1.38), encoded by NZ_CP035385_1_2419401_2421095 or NZ_CP035385_1_2836616_2835981 or NZ_CP035385_1_3387697_3386489.
- ATP + CoA + Acetate → PPi + H+ + AMP + Acetyl-CoA in the cytosol. Acetate:CoA ligase (AMP-forming) (EC 6.2.1.1), encoded by NZ_CP035385_1_349551_347596.
- H2O + Glyoxalate + Acetyl-CoA → H+ + CoA + L-Malate in the cytosol. acetyl-CoA:glyoxylate C-acetyltransferase (thioester-hydrolysing, carboxymethyl-forming) (EC 2.3.3.9, 4.1.3.2), encoded by NZ_CP035385_1_281487_283085.
- NAD + L-Malate → CO2 + Pyruvate + NADH in the cytosol. (S)-malate:NAD+ oxidoreductase (decarboxylating) (EC 1.1.1.38), encoded by NZ_CP035385_1_2419401_2421095.
- ATP + Acetate → PPi + Acetyl adenylate in the cytosol. ATP:acetate adenylyltransferase (EC 6.2.1.1), encoded by NZ_CP035385_1_349551_347596.
- CoA + Acetyl adenylate → H+ + AMP + Acetyl-CoA in the cytosol. acetyl adenylate:CoA acetyltransferase (EC 6.2.1.1), encoded by NZ_CP035385_1_349551_347596.